AGORA2 Actinobacillus pleuropneumoniae serovar 6 str Femo: O-glycan degradation
Organism: Actinobacillus pleuropneumoniae serovar 6 str Femo
4 reactions and 1 gene.

reaction | equation | compartment | EC | gene rule | PMID
GD1b synthase | CMP-N-acetyl-beta-neuraminate(2-) + ganglioside GM1 <-> CMP + GD1b + H+ | cytosol | - | APP6_RS09000 | -
GD2 synthase | N-Acetyl-D-galactosaminyl-1,4-beta-N-acetylneuraminyl-2,3-alpha-D- galactosyl-1,4-beta-D-glucosylceramide + CMP-N-acetyl-beta-neuraminate(2-) <-> CMP + GD2 + H+ | cytosol | - | APP6_RS09000 | -
GQ1 synthase | CMP-N-acetyl-beta-neuraminate(2-) + GT1a <-> CMP + GQ1 + H+ | cytosol | - | APP6_RS09000 | -
GT1b synthase | CMP-N-acetyl-beta-neuraminate(2-) + N-acetylneuraminosyl-D-galactosyl-N-acetyl-D-galactosaminyl-(N-acetylneuraminosyl)-D-galactosyl-D-glucosylceramide dianion <-> CMP + GT1b + H+ | cytosol | - | APP6_RS09000 | -